# Biosynthesis of cofactors - Corynebacterium renale
KEGG pathway crl01240
Organism: Corynebacterium renale (Prokaryotes > Bacteria > Actinomycetota > Corynebacterium)
Derived from the reference map by orthology, which does not show that the pathway is active here.
Class: Pathway map

## Heme biosynthesis, bacteria, glutamyl-tRNA => coproporphyrin III => heme (module M00926, complete in this genome)
1. L-Glutamyl-tRNA(Glu) => (S)-4-Amino-5-oxopentanoate. L-Glutamyl-tRNA(Glu) + NADPH + H+ <=> (S)-4-Amino-5-oxopentanoate + tRNA(Glu) + NADP+ (R04109, EC 1.2.1.70). Catalysed by glutamyl-tRNA reductase: hemA (NCTC7448_01142).
2. (S)-4-Amino-5-oxopentanoate => 5-Aminolevulinate. 5-Aminolevulinate <=> (S)-4-Amino-5-oxopentanoate (R02272, EC 5.4.3.8). Catalysed by glutamate-1-semialdehyde 2,1-aminomutase: hemL2 (NCTC7448_01157).
3. 5-Aminolevulinate => Porphobilinogen. 2 5-Aminolevulinate <=> Porphobilinogen + 2 H2O (R00036, EC 4.2.1.24). Catalysed by porphobilinogen synthase: hemB (NCTC7448_01146).
4. Porphobilinogen => Hydroxymethylbilane. 4 Porphobilinogen + H2O <=> Hydroxymethylbilane + 4 Ammonia (R00084, EC 2.5.1.61). Catalysed by hydroxymethylbilane synthase: HemC (NCTC7448_01143).
5. Hydroxymethylbilane => Uroporphyrinogen III. Hydroxymethylbilane <=> Uroporphyrinogen III + H2O (R03165, EC 4.2.1.75). Catalysed by uroporphyrinogen III methyltransferase / synthase: cysG (NCTC7448_01145).
6. Uroporphyrinogen III => Coproporphyrinogen III. Uroporphyrinogen III <=> Coproporphyrinogen III + 4 CO2 (R03197, EC 4.1.1.37). Catalysed by uroporphyrinogen decarboxylase: hemE (NCTC7448_01150).
7. Coproporphyrinogen III => Coproporphyrin III. Coproporphyrinogen III + 3 Oxygen <=> Coproporphyrin III + 3 Hydrogen peroxide (R04178, EC 1.3.3.15). Catalysed by protoporphyrinogen/coproporphyrinogen III oxidase: hemY (NCTC7448_01151).
8. Coproporphyrin III => Fe-coproporphyrin III. Fe-coproporphyrin III + 2 H+ <=> Coproporphyrin III + Fe2+ (R11329, EC 4.99.1.9). Catalysed by protoporphyrin/coproporphyrin ferrochelatase: hemH (NCTC7448_01938).
9. Fe-coproporphyrin III => Heme. Fe-coproporphyrin III + 2 Hydrogen peroxide <=> Heme + 2 CO2 + 4 H2O (R11522, EC 1.3.98.5). Catalysed by hydrogen peroxide-dependent heme synthase: NCTC7448_02051.

## Tetrahydrofolate biosynthesis, GTP => THF (module M00126, complete in this genome)
1. GTP => Formamidopyrimidine nucleoside triphosphate. GTP + H2O <=> Formamidopyrimidine nucleoside triphosphate (R00428, EC 3.5.4.16). Catalysed by GTP cyclohydrolase IA: folE (NCTC7448_00455).
2. Formamidopyrimidine nucleoside triphosphate => 2,5-Diaminopyrimidine nucleoside triphosphate. Formamidopyrimidine nucleoside triphosphate + H2O <=> 2,5-Diaminopyrimidine nucleoside triphosphate + Formate (R05046, EC 3.5.4.16). Catalysed by GTP cyclohydrolase IA: folE.
3. 2,5-Diaminopyrimidine nucleoside triphosphate <=> 2,5-Diamino-6-(5'-triphosphoryl-3',4'-trihydroxy-2'-oxopentyl)-amino-4-oxopyrimidine (R05048, EC 3.5.4.16). Catalysed by GTP cyclohydrolase IA: folE.
4. 2,5-Diamino-6-(5'-triphosphoryl-3',4'-trihydroxy-2'-oxopentyl)-amino-4-oxopyrimidine => 7,8-Dihydroneopterin 3'-triphosphate. 7,8-Dihydroneopterin 3'-triphosphate + H2O <=> 2,5-Diamino-6-(5'-triphosphoryl-3',4'-trihydroxy-2'-oxopentyl)-amino-4-oxopyrimidine (R04639, EC 3.5.4.16). Catalysed by GTP cyclohydrolase IA: folE.
5. 7,8-Dihydroneopterin 3'-triphosphate => Dihydroneopterin phosphate. Reaction R04638. No gene is listed for this step.
6. Dihydroneopterin phosphate => 7,8-Dihydroneopterin. Reaction R04621. No gene is listed for this step.
* Alternative to steps 5-6: 7,8-Dihydroneopterin 3'-triphosphate => 7,8-Dihydroneopterin. 7,8-Dihydroneopterin 3'-triphosphate + 3 H2O <=> 7,8-Dihydroneopterin + 3 Orthophosphate (R04620, EC 3.1.3.1). Catalysed by alkaline phosphatase: phoA (NCTC7448_00907); alkaline phosphatase D: pld (NCTC7448_00383).
7. 7,8-Dihydroneopterin => 6-(Hydroxymethyl)-7,8-dihydropterin. 7,8-Dihydroneopterin <=> Glycolaldehyde + 6-(Hydroxymethyl)-7,8-dihydropterin (R03504, EC 4.1.2.25). Catalysed by 7,8-dihydroneopterin aldolase/epimerase/oxygenase: folX (NCTC7448_00453).
8. 6-(Hydroxymethyl)-7,8-dihydropterin => 6-Hydroxymethyl-7,8-dihydropterin diphosphate. ATP + 6-(Hydroxymethyl)-7,8-dihydropterin <=> AMP + 6-Hydroxymethyl-7,8-dihydropterin diphosphate (R03503, EC 2.7.6.3). Catalysed by 2-amino-4-hydroxy-6-hydroxymethyldihydropteridine diphosphokinase: folK (NCTC7448_00452).
9. From the product of step 7: 6-(Hydroxymethyl)-7,8-dihydropterin => Dihydropteroate. 6-(Hydroxymethyl)-7,8-dihydropterin + 4-Aminobenzoate <=> Dihydropteroate + H2O (R03066, EC 2.5.1.15). Catalysed by dihydropteroate synthase: folP1 (NCTC7448_00454), folP2 (NCTC7448_01649).
10. From the product of step 8: 6-Hydroxymethyl-7,8-dihydropterin diphosphate => Dihydropteroate. 6-Hydroxymethyl-7,8-dihydropterin diphosphate + 4-Aminobenzoate <=> Diphosphate + Dihydropteroate (R03067, EC 2.5.1.15). Catalysed by dihydropteroate synthase: folP1, folP2.
11. Dihydropteroate => Dihydrofolate. ATP + Dihydropteroate + L-Glutamate <=> ADP + Orthophosphate + Dihydrofolate (R02237, EC 6.3.2.12, 6.3.2.17). Catalysed by dihydrofolate synthase / folylpolyglutamate synthase: fgs (NCTC7448_00213).
12. Dihydrofolate <=> Tetrahydrofolate. Tetrahydrofolate + NAD+ <=> Dihydrofolate + NADH + H+ (R00936, EC 1.5.1.3). Catalysed by dihydrofolate reductase: folA (NCTC7448_01480). Alternatively: Tetrahydrofolate + NADP+ <=> Dihydrofolate + NADPH + H+ (R00939, EC 1.5.1.3). Catalysed by dihydrofolate reductase: folA.

## NAD biosynthesis, aspartate => quinolinate => NAD (module M00115, complete in this genome)
1. L-Aspartate => Iminoaspartate. L-Aspartate + Oxygen <=> Iminoaspartate + Hydrogen peroxide (R00481, EC 1.4.3.16). Catalysed by L-aspartate oxidase: nadB (NCTC7448_01790).
2. Iminoaspartate => Quinolinate. Quinolinate + 2 H2O + Orthophosphate <=> Iminoaspartate + Glycerone phosphate (R04292, EC 2.5.1.72). Catalysed by quinolinate synthase: nadA (NCTC7448_01789).
3. Quinolinate => Nicotinate D-ribonucleotide. Nicotinate D-ribonucleotide + Diphosphate + CO2 <=> Quinolinate + 5-Phospho-alpha-D-ribose 1-diphosphate (R03348, EC 2.4.2.19). Catalysed by nicotinate-nucleotide pyrophosphorylase (carboxylating): nadC (NCTC7448_01791).
4. Nicotinate D-ribonucleotide => Deamino-NAD+. ATP + Nicotinate D-ribonucleotide <=> Diphosphate + Deamino-NAD+ (R03005, EC 2.7.7.18). Catalysed by nicotinate-nucleotide adenylyltransferase: nadD (NCTC7448_00190).
5. Deamino-NAD+ => NAD+. ATP + Deamino-NAD+ + Ammonia <=> AMP + Diphosphate + NAD+ (R00189, EC 6.3.1.5). Catalysed by NAD+ synthase: nadE (NCTC7448_00339).

## Coenzyme A biosynthesis, pantothenate => CoA (module M00120, complete in this genome)
1. Pantothenate => D-4'-Phosphopantothenate. ATP + Pantothenate <=> ADP + D-4'-Phosphopantothenate (R03018, EC 2.7.1.33). Catalysed by type I pantothenate kinase: coaA (NCTC7448_01599).
2. D-4'-Phosphopantothenate => (R)-4'-Phosphopantothenoyl-L-cysteine. CTP + D-4'-Phosphopantothenate + L-Cysteine <=> CMP + Diphosphate + (R)-4'-Phosphopantothenoyl-L-cysteine (R04231, EC 6.3.2.5). Catalysed by phosphopantothenoylcysteine decarboxylase / phosphopantothenate---cysteine ligase: coaBC (NCTC7448_01985).
3. (R)-4'-Phosphopantothenoyl-L-cysteine => Pantetheine 4'-phosphate. (R)-4'-Phosphopantothenoyl-L-cysteine <=> Pantetheine 4'-phosphate + CO2 (R03269, EC 4.1.1.36). Catalysed by phosphopantothenoylcysteine decarboxylase / phosphopantothenate---cysteine ligase: coaBC.
4. Pantetheine 4'-phosphate => Dephospho-CoA. ATP + Pantetheine 4'-phosphate <=> Diphosphate + Dephospho-CoA (R03035, EC 2.7.7.3). Catalysed by pantetheine-phosphate adenylyltransferase: coaD (NCTC7448_01809).
5. Dephospho-CoA => CoA. ATP + Dephospho-CoA <=> ADP + CoA (R00130, EC 2.7.1.24). Catalysed by dephospho-CoA kinase: coaE (NCTC7448_01823).

## Adenine ribonucleotide biosynthesis, IMP => ADP,ATP (module M00049, complete in this genome)
1. IMP => N6-(1,2-Dicarboxyethyl)-AMP. GTP + IMP + L-Aspartate <=> GDP + Orthophosphate + N6-(1,2-Dicarboxyethyl)-AMP (R01135, EC 6.3.4.4). Catalysed by adenylosuccinate synthase: PurA (NCTC7448_00502).
2. N6-(1,2-Dicarboxyethyl)-AMP => AMP. N6-(1,2-Dicarboxyethyl)-AMP <=> Fumarate + AMP (R01083, EC 4.3.2.2). Catalysed by adenylosuccinate lyase: purB (NCTC7448_00409).
3. AMP => ADP. ATP + AMP <=> 2 ADP (R00127, EC 2.7.4.3). Catalysed by adenylate kinase: adk (NCTC7448_01265).
4. ADP => ATP. ATP + NDP <=> ADP + Nucleoside triphosphate (R00331, EC 2.7.4.6). Catalysed by nucleoside-diphosphate kinase: ndk (NCTC7448_00209).

## Lipoic acid biosynthesis, plants and bacteria, octanoyl-ACP => dihydrolipoyl-E2/H (module M00881, complete in this genome)
1. Octanoyl-[acp] => [Lipoyl-carrier protein E2]-N6-octanoyl-L-lysine. Octanoyl-[acp] + Lipoyl-carrier protein E2 <=> [Lipoyl-carrier protein E2]-N6-octanoyl-L-lysine + Acyl-carrier protein (R12427, EC 2.3.1.181). Catalysed by lipoyl(octanoyl) transferase: lipB (NCTC7448_00051).
2. [Lipoyl-carrier protein E2]-N6-octanoyl-L-lysine => Enzyme N6-(dihydrolipoyl)lysine. [Lipoyl-carrier protein E2]-N6-octanoyl-L-lysine + [Fe-S] cluster scaffold protein carrying a [4Fe-4S]2+ cluster + 2 S-Adenosyl-L-methionine + 2 Reduced [2Fe-2S] ferredoxin + 8 H+ <=> Enzyme N6-(dihydrolipoyl)lysine + [Fe-S] cluster scaffold protein + 2 Hydrogen sulfide + 4 Fe2+ + 2 L-Methionine + 2 5'-Deoxyadenosine + 2 Oxidized [2Fe-2S] ferredoxin (R12423, EC 2.8.1.8). Catalysed by lipoyl synthase: lipA (NCTC7448_00052).
3. From the substrate of step 1: Octanoyl-[acp] => [Glycine cleavage system H]-N6-octanoyl-L-lysine. Octanoyl-[acp] + Glycine cleavage system H <=> [Glycine cleavage system H]-N6-octanoyl-L-lysine + Acyl-carrier protein (R12428, EC 2.3.1.181). Catalysed by lipoyl(octanoyl) transferase: lipB.
4. [Glycine cleavage system H]-N6-octanoyl-L-lysine => Dihydrolipoylprotein. [Glycine cleavage system H]-N6-octanoyl-L-lysine + [Fe-S] cluster scaffold protein carrying a [4Fe-4S]2+ cluster + 2 S-Adenosyl-L-methionine + 2 Reduced [2Fe-2S] ferredoxin + 8 H+ <=> Dihydrolipoylprotein + [Fe-S] cluster scaffold protein + 2 Hydrogen sulfide + 4 Fe2+ + 2 L-Methionine + 2 5'-Deoxyadenosine + 2 Oxidized [2Fe-2S] ferredoxin (R12424, EC 2.8.1.8). Catalysed by lipoyl synthase: lipA.

## Heme biosynthesis, plants and bacteria, glutamate => heme (module M00121, partly present)
1. L-Glutamate => L-Glutamyl-tRNA(Glu). tRNA(Glu) + L-Glutamate + ATP <=> L-Glutamyl-tRNA(Glu) + Diphosphate + AMP (R05578, EC 6.1.1.17). Catalysed by glutamyl-tRNA synthetase: gltX_1 (NCTC7448_00949), gltX_2 (NCTC7448_01766).
2. L-Glutamyl-tRNA(Glu) => (S)-4-Amino-5-oxopentanoate. Reaction R04109 (hemA), as in step 1 of module M00926.
3. (S)-4-Amino-5-oxopentanoate => 5-Aminolevulinate. Reaction R02272 (hemL2), as in step 2 of module M00926.
4. 5-Aminolevulinate => Porphobilinogen. Reaction R00036 (hemB), as in step 3 of module M00926.
5. Porphobilinogen => Hydroxymethylbilane. Reaction R00084 (HemC), as in step 4 of module M00926.
6. Hydroxymethylbilane => Uroporphyrinogen III. Reaction R03165 (cysG), as in step 5 of module M00926.
7. Uroporphyrinogen III => Coproporphyrinogen III. Reaction R03197 (hemE), as in step 6 of module M00926.
8. Coproporphyrinogen III => Protoporphyrinogen IX. Reaction R03220 or R06895. No gene is listed for this step.
9. Protoporphyrinogen IX => Protoporphyrin. Protoporphyrinogen IX + 3 Oxygen <=> Protoporphyrin + 3 Hydrogen peroxide (R03222, EC 1.3.3.4). Catalysed by protoporphyrinogen/coproporphyrinogen III oxidase: hemY.
10. Protoporphyrin => Heme. Protoporphyrin + Fe2+ <=> Heme + 2 H+ (R00310, EC 4.98.1.1). Catalysed by protoporphyrin/coproporphyrin ferrochelatase: hemH.

## Riboflavin biosynthesis, plants and bacteria, GTP => riboflavin/FMN/FAD (module M00125, partly present)
1. GTP => 2,5-Diamino-6-(5-phospho-D-ribosylamino)pyrimidin-4(3H)-one. GTP + 4 H2O <=> Formate + 2,5-Diamino-6-(5-phospho-D-ribosylamino)pyrimidin-4(3H)-one + 2 Orthophosphate (R00425, EC 3.5.4.25). Catalysed by 3,4-dihydroxy 2-butanone 4-phosphate synthase / GTP cyclohydrolase II: ribA (NCTC7448_01976).
2. 2,5-Diamino-6-(5-phospho-D-ribosylamino)pyrimidin-4(3H)-one => 5-Amino-6-(5'-phosphoribosylamino)uracil. 2,5-Diamino-6-(5-phospho-D-ribosylamino)pyrimidin-4(3H)-one + H2O <=> 5-Amino-6-(5'-phosphoribosylamino)uracil + Ammonia (R03459, EC 3.5.4.26). Catalysed by diaminohydroxyphosphoribosylaminopyrimidine deaminase / 5-amino-6-(5-phosphoribosylamino)uracil reductase: ribD_1 (NCTC7448_01978).
3. 5-Amino-6-(5'-phosphoribosylamino)uracil => 5-Amino-6-(5'-phospho-D-ribitylamino)uracil. 5-Amino-6-(5'-phospho-D-ribitylamino)uracil + NADP+ <=> 5-Amino-6-(5'-phosphoribosylamino)uracil + NADPH + H+ (R03458, EC 1.1.1.193). Catalysed by diaminohydroxyphosphoribosylaminopyrimidine deaminase / 5-amino-6-(5-phosphoribosylamino)uracil reductase: ribD_1.
4. 5-Amino-6-(5'-phospho-D-ribitylamino)uracil => 5-Amino-6-(1-D-ribitylamino)uracil. Reaction R07280. No gene is listed for this step.
5. New starting compound: D-Ribulose 5-phosphate => L-3,4-Dihydroxybutan-2-one 4-phosphate. D-Ribulose 5-phosphate <=> L-3,4-Dihydroxybutan-2-one 4-phosphate + Formate (R07281, EC 4.1.99.12). Catalysed by 3,4-dihydroxy 2-butanone 4-phosphate synthase / GTP cyclohydrolase II: ribA.
6. 5-Amino-6-(1-D-ribitylamino)uracil + L-3,4-Dihydroxybutan-2-one 4-phosphate => 6,7-Dimethyl-8-(D-ribityl)lumazine. 5-Amino-6-(1-D-ribitylamino)uracil + L-3,4-Dihydroxybutan-2-one 4-phosphate <=> 6,7-Dimethyl-8-(D-ribityl)lumazine + 2 H2O + Orthophosphate (R04457, EC 2.5.1.78). Catalysed by 6,7-dimethyl-8-ribityllumazine synthase: ribH (NCTC7448_01975).
7. 6,7-Dimethyl-8-(D-ribityl)lumazine => Riboflavin. 2 6,7-Dimethyl-8-(D-ribityl)lumazine <=> Riboflavin + 5-Amino-6-(1-D-ribitylamino)uracil (R00066, EC 2.5.1.9). Catalysed by riboflavin synthase: RibC (NCTC7448_01977).
8. Riboflavin => FMN. ATP + Riboflavin <=> ADP + FMN (R00549, EC 2.7.1.26). Catalysed by riboflavin kinase / FMN adenylyltransferase: ribF (NCTC7448_02116).
9. FMN => FAD. ATP + FMN <=> Diphosphate + FAD (R00161, EC 2.7.7.2). Catalysed by riboflavin kinase / FMN adenylyltransferase: ribF.

## De novo pyrimidine biosynthesis, glutamine (+ PRPP) => UMP (module M00051, partly present)
1. L-Glutamine => Carbamoyl phosphate. 2 ATP + L-Glutamine + HCO3- + H2O <=> 2 ADP + Orthophosphate + L-Glutamate + Carbamoyl phosphate (R00575, EC 6.3.5.5). Catalysed by carbamoyl-phosphate synthase large subunit: carB (NCTC7448_01990); carbamoyl-phosphate synthase small subunit: carA (NCTC7448_01991).
2. Carbamoyl phosphate => N-Carbamoyl-L-aspartate. Carbamoyl phosphate + L-Aspartate <=> Orthophosphate + N-Carbamoyl-L-aspartate (R01397, EC 2.1.3.2). Catalysed by aspartate carbamoyltransferase catalytic subunit: pyrB (NCTC7448_01993).
3. N-Carbamoyl-L-aspartate => (S)-Dihydroorotate. (S)-Dihydroorotate + H2O <=> N-Carbamoyl-L-aspartate (R01993, EC 3.5.2.3). Catalysed by dihydroorotase: pyrC (NCTC7448_01992).
4. (S)-Dihydroorotate => Orotate. (S)-Dihydroorotate + Quinone <=> Orotate + Hydroquinone (R01868, EC 1.3.5.2). Catalysed by dihydroorotate dehydrogenase: pyrD (NCTC7448_01930).
5. Orotate + 5-Phospho-alpha-D-ribose 1-diphosphate => Orotidine 5'-phosphate. Orotidine 5'-phosphate + Diphosphate <=> Orotate + 5-Phospho-alpha-D-ribose 1-diphosphate (R01870, EC 2.4.2.10). Catalysed by orotate phosphoribosyltransferase: pyrE (NCTC7448_00510).
6. Orotidine 5'-phosphate => UMP. Orotidine 5'-phosphate <=> UMP + CO2 (R00965, EC 4.1.1.23). Catalysed by orotidine-5'-phosphate decarboxylase: pyrF (NCTC7448_01989).

## Menaquinone biosynthesis, chorismate (+ polyprenyl-PP) => menaquinol (module M00116, partly present)
1. Chorismate <=> Isochorismate. Reaction R01717. No gene is listed for this step.
2. Isochorismate => 2-Succinyl-5-enolpyruvyl-6-hydroxy-3-cyclohexene-1-carboxylate. Isochorismate + 2-Oxoglutarate <=> 2-Succinyl-5-enolpyruvyl-6-hydroxy-3-cyclohexene-1-carboxylate + CO2 (R08165, EC 2.2.1.9). Catalysed by 2-succinyl-5-enolpyruvyl-6-hydroxy-3-cyclohexene-1-carboxylate synthase: menD (NCTC7448_01185).
3. 2-Succinyl-5-enolpyruvyl-6-hydroxy-3-cyclohexene-1-carboxylate => (1R,6R)-6-Hydroxy-2-succinylcyclohexa-2,4-diene-1-carboxylate. Reaction R08166. No gene is listed for this step.
4. (1R,6R)-6-Hydroxy-2-succinylcyclohexa-2,4-diene-1-carboxylate => 2-Succinylbenzoate. 2-Succinylbenzoate + H2O <=> (1R,6R)-6-Hydroxy-2-succinylcyclohexa-2,4-diene-1-carboxylate (R04031, EC 4.2.1.113). Catalysed by o-succinylbenzoate synthase: ykfB (NCTC7448_01183).
5. 2-Succinylbenzoate => 2-Succinylbenzoyl-CoA. ATP + 2-Succinylbenzoate + CoA <=> AMP + Diphosphate + 2-Succinylbenzoyl-CoA (R04030, EC 6.2.1.26). Catalysed by o-succinylbenzoate---CoA ligase: menE (NCTC7448_01178).
6. 2-Succinylbenzoyl-CoA => 1,4-Dihydroxy-2-naphthoyl-CoA. 2-Succinylbenzoyl-CoA <=> 1,4-Dihydroxy-2-naphthoyl-CoA + H2O (R07263, EC 4.1.3.36). Catalysed by naphthoate synthase: menB (NCTC7448_01181).
7. 1,4-Dihydroxy-2-naphthoyl-CoA => 1,4-Dihydroxy-2-naphthoate. Reaction R07262. No gene is listed for this step.
8. 1,4-Dihydroxy-2-naphthoate + all-trans-Polyprenyl diphosphate => Demethylmenaquinol. all-trans-Polyprenyl diphosphate + 1,4-Dihydroxy-2-naphthoate <=> Demethylmenaquinol + Diphosphate + CO2 (R10757, EC 2.5.1.74). Catalysed by 1,4-dihydroxy-2-naphthoate polyprenyltransferase: menA (NCTC7448_01176).
9. Demethylmenaquinol => Menaquinol. Demethylmenaquinol + S-Adenosyl-L-methionine <=> Menaquinol + S-Adenosyl-L-homocysteine (R09736, EC 2.1.1.163). Catalysed by demethylmenaquinone methyltransferase / 2-methoxy-6-polyprenyl-1,4-benzoquinol methylase: ubiE (NCTC7448_01188).

## Molybdenum cofactor biosynthesis, GTP => molybdenum cofactor (module M00880, partly present)
1. GTP => (8S)-3',8-Cyclo-7,8-dihydroguanosine 5'-triphosphate. GTP + S-Adenosyl-L-methionine + Reduced acceptor <=> (8S)-3',8-Cyclo-7,8-dihydroguanosine 5'-triphosphate + 5'-Deoxyadenosine + L-Methionine + Acceptor (R09394, EC 4.1.99.22). Catalysed by GTP 3',8-cyclase: moaA (NCTC7448_01694).
2. (8S)-3',8-Cyclo-7,8-dihydroguanosine 5'-triphosphate => Precursor Z. (8S)-3',8-Cyclo-7,8-dihydroguanosine 5'-triphosphate + H2O <=> Precursor Z + Diphosphate (R11372, EC 4.6.1.17). Catalysed by cyclic pyranopterin monophosphate synthase: moaC (NCTC7448_01692).
3. Precursor Z => Molybdopterin. Precursor Z + 2 Thiocarboxy-[sulfur-carrier protein] <=> Molybdopterin + 2 Sulfur-carrier protein (R09395, EC 2.8.1.12). Catalysed by molybdopterin synthase catalytic subunit: MoaE (NCTC7448_01690).
4. Molybdopterin => Adenylated molybdopterin. Reaction R09726. No gene is listed for this step.
5. Adenylated molybdopterin => Molybdoenzyme molybdenum cofactor. Adenylated molybdopterin + Molybdate <=> Molybdoenzyme molybdenum cofactor + AMP + H2O (R09735, EC 2.10.1.1). Catalysed by molybdopterin molybdotransferase: moeA (NCTC7448_01509), moeA1 (NCTC7448_01688), MoeA3 (NCTC7448_01693).

## Pyrimidine ribonucleotide biosynthesis, UMP => UDP/UTP,CDP/CTP (module M00052, partly present)
1. UMP <=> UDP. ATP + UMP <=> ADP + UDP (R00158, EC 2.7.4.22). Catalysed by uridylate kinase: pyrH (NCTC7448_02143).
2. UDP <=> UTP. ATP + UDP <=> ADP + UTP (R00156, EC 2.7.4.6). Catalysed by nucleoside-diphosphate kinase: ndk.
3. UTP => CTP. Reaction R00571 or R00573. No gene is listed for this step.
4. CTP <=> CDP. ATP + CDP <=> ADP + CTP (R00570, EC 2.7.4.6). Catalysed by nucleoside-diphosphate kinase: ndk.

## C1-unit interconversion, prokaryotes (module M00140, partly present)
1. Tetrahydrofolate => 5,10-Methylenetetrahydrofolate. 5,10-Methylenetetrahydrofolate + Glycine + H2O <=> Tetrahydrofolate + L-Serine (R00945, EC 2.1.2.1). Catalysed by glycine hydroxymethyltransferase: glyA1 (NCTC7448_01600).
2. 5,10-Methylenetetrahydrofolate <=> 5,10-Methenyltetrahydrofolate. 5,10-Methylenetetrahydrofolate + NADP+ <=> 5,10-Methenyltetrahydrofolate + NADPH (R01220, EC 1.5.1.5). Catalysed by methylenetetrahydrofolate dehydrogenase (NADP+) / methenyltetrahydrofolate cyclohydrolase: folD (NCTC7448_01331).
3. 5,10-Methenyltetrahydrofolate <=> 10-Formyltetrahydrofolate. 5,10-Methenyltetrahydrofolate + H2O <=> 10-Formyltetrahydrofolate + H+ (R01655, EC 3.5.4.9). Catalysed by methylenetetrahydrofolate dehydrogenase (NADP+) / methenyltetrahydrofolate cyclohydrolase: folD.
4. 10-Formyltetrahydrofolate => Tetrahydrofolate. Reaction R00943. No gene is listed for this step.

## Pantothenate biosynthesis, valine/L-aspartate => pantothenate (module M00119, partly present)
1. L-Valine <=> 3-Methyl-2-oxobutanoic acid. L-Valine + 2-Oxoglutarate <=> 3-Methyl-2-oxobutanoic acid + L-Glutamate (R01214, EC 2.6.1.42). Catalysed by branched-chain amino acid aminotransferase: ilvE (NCTC7448_00047).
2. 3-Methyl-2-oxobutanoic acid => 2-Dehydropantoate. 5,10-Methylenetetrahydrofolate + 3-Methyl-2-oxobutanoic acid + H2O <=> Tetrahydrofolate + 2-Dehydropantoate (R01226, EC 2.1.2.11). Catalysed by 3-methyl-2-oxobutanoate hydroxymethyltransferase: panB (NCTC7448_01018).
3. 2-Dehydropantoate => (R)-Pantoate. Reaction R02472. No gene is listed for this step.
4. New starting compound: L-Aspartate => beta-Alanine. Reaction R00489. No gene is listed for this step.
5. (R)-Pantoate + beta-Alanine => Pantothenate. ATP + (R)-Pantoate + beta-Alanine <=> AMP + Diphosphate + Pantothenate (R02473, EC 6.3.2.1). Catalysed by pantoate--beta-alanine ligase: panC_1 (NCTC7448_00448), panC_2 (NCTC7448_01017).

## Further reactions
* Uroporphyrinogen III => Precorrin 2. 2 S-Adenosyl-L-methionine + Uroporphyrinogen III <=> 2 S-Adenosyl-L-homocysteine + Precorrin 2 (R03194, EC 2.1.1.107). Catalysed by uroporphyrin-III C-methyltransferase: cobA (NCTC7448_00567); uroporphyrinogen III methyltransferase / synthase: cysG.
* Cobalt-precorrin 6 => Cobalt-dihydro-precorrin 6. Cobalt-precorrin 6 + NADH + H+ <=> Cobalt-dihydro-precorrin 6 + NAD+ (R05812, EC 1.3.1.106). Catalysed by precorrin-6A/cobalt-precorrin-6A reductase: cobK (NCTC7448_01902).
* Precorrin 3A => Precorrin 3B. Precorrin 3A + Oxygen + NADH + H+ <=> Precorrin 3B + NAD+ + H2O (R05217, EC 1.14.13.83). Catalysed by precorrin-3B synthase: cobG (NCTC7448_01901).
* Precorrin 6X => Precorrin 6Y. Precorrin 6Y + NADP+ <=> Precorrin 6X + NADPH + H+ (R05150, EC 1.3.1.54). Catalysed by precorrin-6A/cobalt-precorrin-6A reductase: cobK.
* 1-Deoxy-D-xylulose 5-phosphate + Iminoglycine + Thiocarboxy-[sulfur-carrier protein] => 2-[(2R,5Z)-2-Carboxy-4-methylthiazol-5(2H)-ylidene]ethyl phosphate. 1-Deoxy-D-xylulose 5-phosphate + Iminoglycine + Thiocarboxy-[sulfur-carrier protein] <=> 2-[(2R,5Z)-2-Carboxy-4-methylthiazol-5(2H)-ylidene]ethyl phosphate + Sulfur-carrier protein + 2 H2O (R10247, EC 2.8.1.10). Catalysed by thiazole synthase: thiG (NCTC7448_00657).
* 4-Amino-5-hydroxymethyl-2-methylpyrimidine diphosphate + 2-(2-Carboxy-4-methylthiazol-5-yl)ethyl phosphate => Thiamin monophosphate. 4-Amino-5-hydroxymethyl-2-methylpyrimidine diphosphate + 2-(2-Carboxy-4-methylthiazol-5-yl)ethyl phosphate <=> Thiamin monophosphate + Diphosphate + CO2 (R10712, EC 2.5.1.3). Catalysed by thiamine-phosphate pyrophosphorylase: thiE_1 (NCTC7448_00159), thiE_2 (NCTC7448_00654).
* Thiamin monophosphate => Thiamin diphosphate. ATP + Thiamin monophosphate <=> ADP + Thiamin diphosphate (R00617, EC 2.7.4.16). Catalysed by thiamine-monophosphate kinase: thiL (NCTC7448_01804).
* 2-Methoxy-6-all-trans-polyprenyl-1,4-benzoquinol => 5-Methoxy-2-methyl-3-(all-trans-polyprenyl)benzene-1,4-diol. S-Adenosyl-L-methionine + 2-Methoxy-6-all-trans-polyprenyl-1,4-benzoquinol <=> S-Adenosyl-L-homocysteine + 5-Methoxy-2-methyl-3-(all-trans-polyprenyl)benzene-1,4-diol (R09737, EC 2.1.1.201). Catalysed by demethylmenaquinone methyltransferase / 2-methoxy-6-polyprenyl-1,4-benzoquinol methylase: ubiE.
* Dimethylbenzimidazole => N1-(5-Phospho-alpha-D-ribosyl)-5,6-dimethylbenzimidazole. Nicotinate D-ribonucleotide + Dimethylbenzimidazole <=> Nicotinate + N1-(5-Phospho-alpha-D-ribosyl)-5,6-dimethylbenzimidazole + H+ (R04148, EC 2.4.2.21). Catalysed by nicotinate-nucleotide--dimethylbenzimidazole phosphoribosyltransferase: cobT (NCTC7448_00046).
* N1-(5-Phospho-alpha-D-ribosyl)-5,6-dimethylbenzimidazole => alpha-Ribazole. N1-(5-Phospho-alpha-D-ribosyl)-5,6-dimethylbenzimidazole + H2O <=> alpha-Ribazole + Orthophosphate (R04594, EC 3.1.3.73). Catalysed by ribonuclease H / adenosylcobalamin/alpha-ribazole phosphatase: NCTC7448_00078.
* Glycine => Iminoglycine. Glycine + Oxygen <=> Iminoglycine + Hydrogen peroxide (R07463, EC 1.4.3.19). Catalysed by glycine oxidase: thiO_2 (NCTC7448_00655).
* D-Fructose 6-phosphate => D-Mannose 6-phosphate. D-Mannose 6-phosphate <=> D-Fructose 6-phosphate (R00772, EC 5.3.1.8). Catalysed by mannose-6-phosphate isomerase: manA (NCTC7448_01380).
* D-Mannose 1-phosphate => GDP-mannose. GTP + D-Mannose 1-phosphate <=> Diphosphate + GDP-mannose (R00885, EC 2.7.7.13). Catalysed by mannose-1-phosphate guanylyltransferase: glgC_2 (NCTC7448_01375).
* D-Glucose 1-phosphate => UDP-glucose. UTP + D-Glucose 1-phosphate <=> Diphosphate + UDP-glucose (R00289, EC 2.7.7.9). Catalysed by UTP--glucose-1-phosphate uridylyltransferase: GalU1 (NCTC7448_01508).
* UDP-glucose => UDP-glucuronate. UDP-glucose + H2O + 2 NAD+ <=> UDP-glucuronate + 2 NADH + 2 H+ (R00286, EC 1.1.1.22). Catalysed by UDPglucose 6-dehydrogenase: UdgA2 (NCTC7448_00585).
* beta-D-Glucuronoside => D-Glucuronate. H2O + beta-D-Glucuronoside <=> D-Glucuronate + Alcohol (R01478, EC 3.2.1.31). Catalysed by beta-glucuronidase: uidA (NCTC7448_00860).
* 2-Oxo-3-hydroxy-4-phosphobutanoate <=> O-Phospho-4-hydroxy-L-threonine. O-Phospho-4-hydroxy-L-threonine + 2-Oxoglutarate <=> 2-Oxo-3-hydroxy-4-phosphobutanoate + L-Glutamate (R05085, EC 2.6.1.52). Catalysed by phosphoserine aminotransferase: serC (NCTC7448_01471).
* Thiamin monophosphate => Thiamine. Thiamin monophosphate + H2O <=> Thiamine + Orthophosphate (R02135, EC 3.1.3.1). Catalysed by alkaline phosphatase: phoA.
* Dethiobiotin => Biotin. Dethiobiotin + Sulfur donor + 2 S-Adenosyl-L-methionine + 2 e- + 2 H+ <=> Biotin + 2 L-Methionine + 2 5'-Deoxyadenosine (R01078, EC 2.8.1.6). Catalysed by biotin synthase: bioB (NCTC7448_01590).
* D-Ribose 5-phosphate + D-Glyceraldehyde 3-phosphate + L-Glutamine => Pyridoxal phosphate. D-Ribose 5-phosphate + D-Glyceraldehyde 3-phosphate + L-Glutamine <=> Pyridoxal phosphate + L-Glutamate + 3 H2O + Orthophosphate (R10089, EC 4.3.3.6). Catalysed by pyridoxal 5'-phosphate synthase pdxS subunit: pdxS (NCTC7448_00240).
* Chorismate => 4-Amino-4-deoxychorismate. Chorismate + L-Glutamine <=> 4-Amino-4-deoxychorismate + L-Glutamate (R01716, EC 2.6.1.85). Catalysed by para-aminobenzoate synthetase: pabB_2 (NCTC7448_01785).
* 4-Amino-4-deoxychorismate => 4-Aminobenzoate. 4-Amino-4-deoxychorismate <=> 4-Aminobenzoate + Pyruvate (R05553, EC 4.1.3.38). Catalysed by 4-amino-4-deoxychorismate lyase: NCTC7448_00375.
* Phylloquinone => Phylloquinol. Phylloquinone + NADH + H+ <=> Phylloquinol + NAD+ (R03816, EC 1.6.5.2). Catalysed by NAD(P)H dehydrogenase (quinone): qorB (NCTC7448_01787).
* Heme => Heme O. Heme + H2O + trans,trans-Farnesyl diphosphate <=> Heme O + Diphosphate (R07411, EC 2.5.1.141). Catalysed by heme o synthase: ctaB (NCTC7448_01960).
* Heme O => Heme A. Heme O + H2O + 2 Acceptor <=> Heme A + 2 Reduced acceptor (R07412, EC 1.17.99.9). Catalysed by heme a synthase: CtaA (NCTC7448_01958).
* GTP => 7,8-Dihydroneopterin 3'-triphosphate. GTP + H2O <=> 7,8-Dihydroneopterin 3'-triphosphate + Formate (R00424, EC 3.5.4.16). Catalysed by GTP cyclohydrolase IA: folE.
* 4-Methyl-5-(2-phosphooxyethyl)thiazole + 4-Amino-5-hydroxymethyl-2-methylpyrimidine diphosphate => Thiamin monophosphate. 4-Amino-5-hydroxymethyl-2-methylpyrimidine diphosphate + 4-Methyl-5-(2-phosphooxyethyl)thiazole <=> Diphosphate + Thiamin monophosphate (R03223, EC 2.5.1.3). Catalysed by thiamine-phosphate pyrophosphorylase: thiE_1, thiE_2.
* Menaquinone => Menaquinol. Menaquinone + H+ + NADH <=> Menaquinol + NAD+ (R02964, EC 1.6.5.2). Catalysed by NAD(P)H dehydrogenase (quinone): qorB.
* NAD+ => NADP+. ATP + NAD+ <=> ADP + NADP+ (R00104, EC 2.7.1.23). Catalysed by NAD+ kinase: ppnK (NCTC7448_01859).
* Dihydrofolate <=> Folate. Dihydrofolate + NAD+ <=> Folate + NADH + H+ (R02235, EC 1.5.1.3). Catalysed by dihydrofolate reductase: folA.
* Folate => Tetrahydrofolate. Tetrahydrofolate + 2 NAD+ <=> Folate + 2 NADH + 2 H+ (R00937, EC 1.5.1.3). Catalysed by dihydrofolate reductase: folA.
* Tetrahydrofolate <=> THF-L-glutamate. ATP + Tetrahydrofolate + L-Glutamate <=> ADP + Orthophosphate + THF-L-glutamate (R00942, EC 6.3.2.17). Catalysed by dihydrofolate synthase / folylpolyglutamate synthase: fgs.
* Folate => Tetrahydrofolate. Tetrahydrofolate + 2 NADP+ <=> Folate + 2 NADPH + 2 H+ (R00940, EC 1.5.1.3). Catalysed by dihydrofolate reductase: folA.
* Dihydrofolate <=> Folate. Dihydrofolate + NADP+ <=> Folate + NADPH + H+ (R02236, EC 1.5.1.3). Catalysed by dihydrofolate reductase: folA.
* 5-(2-Hydroxyethyl)-4-methylthiazole => 4-Methyl-5-(2-phosphooxyethyl)thiazole. ATP + 5-(2-Hydroxyethyl)-4-methylthiazole <=> ADP + 4-Methyl-5-(2-phosphooxyethyl)thiazole (R04448, EC 2.7.1.50). Catalysed by hydroxyethylthiazole kinase: ThiM (NCTC7448_00158).
* Enzyme N6-(dihydrolipoyl)lysine <=> Enzyme N6-(lipoyl)lysine. Enzyme N6-(dihydrolipoyl)lysine + NAD+ <=> Enzyme N6-(lipoyl)lysine + NADH + H+ (R07618, EC 1.8.1.4). Catalysed by dihydrolipoyl dehydrogenase: lpd (NCTC7448_01101).
* Pyridoxal <=> Pyridoxal phosphate. ATP + Pyridoxal <=> ADP + Pyridoxal phosphate (R00174, EC 2.7.1.35). Catalysed by pyridoxine kinase: pdxY (NCTC7448_00125).
* L-Methionine => S-Adenosyl-L-methionine. Orthophosphate + Diphosphate + S-Adenosyl-L-methionine <=> ATP + L-Methionine + H2O (R00177, EC 2.5.1.6). Catalysed by S-adenosylmethionine synthetase: metK (NCTC7448_01984).
* Nicotinamide => Nicotinate. Nicotinamide + H2O <=> Nicotinate + Ammonia (R01268, EC 3.5.1.19). Catalysed by nicotinamidase/pyrazinamidase: pncA (NCTC7448_00308).
* Nicotinate => Nicotinate D-ribonucleotide. Nicotinate D-ribonucleotide + Diphosphate + ADP + Orthophosphate <=> Nicotinate + 5-Phospho-alpha-D-ribose 1-diphosphate + ATP + H2O + H+ (R01724, EC 6.3.4.21). Catalysed by nicotinate phosphoribosyltransferase: pncB2 (NCTC7448_00327).
* Pyridoxine <=> Pyridoxine phosphate. ATP + Pyridoxine <=> ADP + Pyridoxine phosphate (R01909, EC 2.7.1.35). Catalysed by pyridoxine kinase: pdxY.
* L-Cysteine => [Enzyme]-S-sulfanylcysteine. [Enzyme]-cysteine + L-Cysteine <=> [Enzyme]-S-sulfanylcysteine + L-Alanine (R07460, EC 2.8.1.7). Catalysed by cysteine desulfurase: nifS (NCTC7448_01731), iscS1 (NCTC7448_01792).
* Octanoic acid => [Lipoyl-carrier protein E2]-N6-octanoyl-L-lysine. ATP + Octanoic acid + Lipoyl-carrier protein E2 <=> [Lipoyl-carrier protein E2]-N6-octanoyl-L-lysine + AMP + Diphosphate (R12429, EC 6.3.1.20). Catalysed by lipoate---protein ligase: lplA (NCTC7448_01631).
* 7,8-Dihydrobiopterin => Tetrahydrobiopterin. Tetrahydrobiopterin + NADP+ <=> 7,8-Dihydrobiopterin + NADPH + H+ (R11765, EC 1.5.1.3). Catalysed by dihydrofolate reductase: folA.
* THF-polyglutamate <=> THF-polyglutamate. ATP + THF-polyglutamate(n) + L-Glutamate <=> ADP + Orthophosphate + THF-polyglutamate(n+1) (R04241, EC 6.3.2.17). Catalysed by dihydrofolate synthase / folylpolyglutamate synthase: fgs.

## Modules complete in this genome
* Tetrahydrofolate biosynthesis, GTP => THF (M00126)
* Adenine ribonucleotide biosynthesis, IMP => ADP,ATP (M00049)
* NAD biosynthesis, aspartate => quinolinate => NAD (M00115)
* Coenzyme A biosynthesis, pantothenate => CoA (M00120)
* Lipoic acid biosynthesis, plants and bacteria, octanoyl-ACP => dihydrolipoyl-E2/H (M00881)
* Heme biosynthesis, bacteria, glutamyl-tRNA => coproporphyrin III => heme (M00926)
